One subsystem of ArabidopsisCoreModel (emilpaulitz/PCM), a genome-scale metabolic model of Arabidopsis thaliana: 3 reactions and 6 genes.

1. uroporphyrinogen III decarboxylase d0, EC 4.1.1.37
   4 H+ + Uroporphyrinogen_III -> 4 CO2 + Coproporphyrinogen_III  (chloroplast)
   Genes: HEME2 or HEME1
   KEGG R03197

2. coproporphyrinogen III oxidase d0, EC 1.3.3.3
   2 H+ + O2 + Coproporphyrinogen_III -> 2 H2O + 2 CO2 + Protoporphyrinogen_IX  (chloroplast)
   Genes: LIN2 or hemf2
   KEGG R03220

3. protoporphyrinogen-IX:oxygen oxidoreductase, EC 1.3.3.4
   3 O2 + Protoporphyrinogen_IX -> 3 Hydrogen peroxide + Protoporphyrin  (chloroplast)
   Genes: PPOX or HEMG2
   KEGG R03222

Genes: PPOX, HEMG2, HEME2, HEME1, LIN2, hemf2

Subsystem: porphyrin and chlorophyll metabolism,MetaCyc:3,8-divinyl-chlorophyllide a biosynthesis I (aerobic, light-dependent),MetaCyc:heme b biosynthesis I (aerobic)